One subsystem of Path2Models BMID000000141886, a genome-scale metabolic model of Streptosporangium roseum (strain ATCC 12428 / DSM 43021 / JCM 3005 / NI 9100): 11 reactions and 24 genes.
The model assigns no subsystems; reactions are grouped by the KEGG pathway of their KEGG reaction, so a group may be only a fragment of its pathway. Arrows are two-way because the pipeline did not curate directions.

reaction | equation | compartment | EC | gene rule | PMID
Acyl-[acyl-carrier-protein],hydrogen-donor:oxygen oxidoreductase | Oleoyl-[acyl-carrier protein] + 2 H2O + an oxidized electron acceptor <=> Octadecanoyl-[acyl-carrier protein] + AH2 + dioxygen | intracellular | 1.14.19.2 | Sros_1903 or Sros_8609 | -
R07765 | H(+) + NADH(2-) + (2E)-Octadecenoyl-[acp] <=> Octadecanoyl-[acyl-carrier protein] + NAD(+) | intracellular | 1.3.1.93 | Sros_5937 | -
steroyl-CoA,hydrogen-donor:oxygen oxidoreductase | 2 H(+) + 2 ferrocytochrome b5 + stearoyl-CoA(4-) + dioxygen <=> 2 ferricytochrome b5 + 2 H2O + oleoyl-CoA(4-) | intracellular | 1.14.19.1 | Sros_1903 or Sros_8609 or MetaCyc_GI0V_6702_MONOMER or MetaCyc_GI0V_2637_MONOMER or MetaCyc_GI0V_8682_MONOMER or MetaCyc_GI0V_8818_MONOMER | -
Oleoyl-CoA hydrolase | H2O + oleoyl-CoA(4-) <=> H(+) + CoA + oleate | intracellular | 3.1.2.-, 3.1.2.2, 3.1.2.20 | Sros_8358 | -
R07762 | CO(2) + 3-Oxostearoyl-[acp] + holo-[acyl-carrier protein] <=> carboxyacetyl-[acyl-carrier protein] + palmitoyl-[acyl-carrier protein] | intracellular | 2.3.1.179, 2.3.1.199, 2.3.1.41 | Sros_4188 or Sros_4491 or Sros_7057 | -
R07763 | H(+) + 3-Oxostearoyl-[acp] + NADPH <=> 3-Hydroxyoctadecanoyl-[acp] + NADP(+) | intracellular | 1.1.1.100 | Sros_0768 or Sros_1300 or Sros_2090 or Sros_3141 or Sros_3658 or Sros_4145 or Sros_4155 or Sros_5202 or Sros_5938 | -
R07759 | H(+) + 3-oxooctadecanoyl-CoA(4-) + NADPH <=> 3-hydroxyoctadecanoyl-CoA(4-) + NADP(+) | intracellular | 1.1.1.-, 1.1.1.211, 1.1.1.330 | Sros_0768 or Sros_1300 or Sros_2090 or Sros_3141 or Sros_3658 or Sros_4145 or Sros_4155 or Sros_5202 or Sros_5938 | -
R07760 | H2O + trans-2-octadecenoyl-CoA(4-) <=> 3-hydroxyoctadecanoyl-CoA(4-) | intracellular | 4.2.1.-, 4.2.1.134, 4.2.1.17, 4.2.1.74 | - | -
R07761 | H(+) + NADPH + trans-2-octadecenoyl-CoA(4-) <=> stearoyl-CoA(4-) + NADP(+) | intracellular | 1.3.1.-, 1.3.1.38 | - | -
Stearoyl-CoA hydrolase | H2O + stearoyl-CoA(4-) <=> H(+) + CoA + stearate | intracellular | 3.1.2.2, 3.1.2.20 | Sros_8358 | -
Palmitoyl-CoA hydrolase | H2O + palmitoyl-CoA <=> H(+) + palmitate + CoA | intracellular | 3.1.2.2, 3.1.2.22 | Sros_8358 or Sros_2696 or Sros_5079 or Sros_5953 or Sros_7147 | -

Subsystem: Biosynthesis of unsaturated fatty acids